Pathway: Metabolic pathways - Rhizobium brockwellii (part 8 of 9)
KEGG pathway rbw01100
Organism: Rhizobium brockwellii (Prokaryotes > Bacteria > Alphaproteobacteria > Rhizobium)
Projected from a reference pathway through KEGG orthologs, so not all of it need apply to this organism.

## Further reactions
* O-Phospho-L-serine <=> L-Cysteine. O-Phospho-L-serine + Hydrogen sulfide <=> L-Cysteine + Orthophosphate (R07274, EC 2.5.1.47). Catalysed by cysteine synthase: RLCC275e_07975, cysK.
* Thiamine <=> 5-(2-Hydroxyethyl)-4-methylthiazole + 4-Amino-5-hydroxymethyl-2-methylpyrimidine. Thiamine + H2O <=> 4-Amino-5-hydroxymethyl-2-methylpyrimidine + 5-(2-Hydroxyethyl)-4-methylthiazole + H+ (R02133, EC 3.5.99.2). Catalysed by thiaminase (transcriptional activator TenA): tenA (RLCC275e_23175), RLCC275e_31050.
* 4-Amino-5-aminomethyl-2-methylpyrimidine <=> 4-Amino-5-hydroxymethyl-2-methylpyrimidine. 4-Amino-5-aminomethyl-2-methylpyrimidine + H2O <=> 4-Amino-5-hydroxymethyl-2-methylpyrimidine + Ammonia (R09993, EC 3.5.99.2). Catalysed by thiaminase (transcriptional activator TenA): tenA, RLCC275e_31050.
* Tryptamine <=> Indole-3-acetaldehyde. Tryptamine + H2O + Oxygen <=> Indole-3-acetaldehyde + Ammonia + Hydrogen peroxide (R02173, EC 1.4.3.4). Catalysed by monoamine oxidase: RLCC275e_24185, RLCC275e_30110.
* Thymine <=> Thymidine. Thymidine + Orthophosphate <=> Thymine + 2-Deoxy-D-ribose 1-phosphate (R01570, EC 2.4.2.4). Catalysed by thymidine phosphorylase: deoA (RLCC275e_22950).
* Thymidine <=> dTMP. ATP + Thymidine <=> ADP + dTMP (R01567, EC 2.7.1.21). Catalysed by thymidine kinase: RLCC275e_15985.
* dTTP <=> dTMP. dTTP + H2O <=> dTMP + Diphosphate (R11323, EC 3.6.1.9, 3.6.1.-). Catalysed by nucleoside triphosphate diphosphatase: mazG; nucleoside triphosphate pyrophosphatase: RLCC275e_01215, RLCC275e_21895.
* Thymidine <=> dTMP. dTMP + H2O <=> Thymidine + Orthophosphate (R01569, EC 3.1.3.5, 3.1.3.89). Catalysed by 5'/3'-nucleotidase: surE; 5'-nucleotidase: RLCC275e_05890; 5'-nucleotidase / UDP-sugar diphosphatase: RLCC275e_18450.
* 3-Hydroxypimeloyl-CoA <=> 3-Oxopimeloyl-CoA. 3-Hydroxypimeloyl-CoA + NAD+ <=> 3-Oxopimeloyl-CoA + NADH + H+ (R05305, EC 1.1.1.35). Catalysed by 3-hydroxyacyl-CoA dehydrogenase / enoyl-CoA hydratase / 3-hydroxybutyryl-CoA epimerase: RLCC275e_01080.
* Biotin <=> Biotinyl-5'-AMP. ATP + Biotin <=> Diphosphate + Biotinyl-5'-AMP (R01074, EC 6.3.4.15). Catalysed by BirA family transcriptional regulator, biotin operon repressor / biotin---[acetyl-CoA-carboxylase] ligase: RLCC275e_06935.
* Biotinyl-5'-AMP <=> Holo-[carboxylase]. Biotinyl-5'-AMP + Apo-[carboxylase] <=> AMP + Holo-[carboxylase] (R05145, EC 6.3.4.15). Catalysed by BirA family transcriptional regulator, biotin operon repressor / biotin---[acetyl-CoA-carboxylase] ligase: RLCC275e_06935.
* (S)-Allantoin <=> (R)(-)-Allantoin (R03925, EC 5.1.99.3). Catalysed by allantoin racemase: RLCC275e_14760, RLCC275e_24140.
* (S)-Ureidoglycine <=> (S)-Ureidoglycolate. (S)-Ureidoglycine + H2O <=> (S)-Ureidoglycolate + Ammonia (R05554, EC 3.5.3.26). Catalysed by (S)-ureidoglycine aminohydrolase: RLCC275e_29745.
* (S)-Ureidoglycolate <=> Urea. (S)-Ureidoglycolate <=> Glyoxylate + Urea (R00776, EC 4.3.2.3). Catalysed by ureidoglycolate lyase: RLCC275e_16285.
* Urea <=> Urea-1-carboxylate. ATP + Urea + HCO3- <=> ADP + Orthophosphate + Urea-1-carboxylate (R00774, EC 6.3.4.6). Catalysed by urea/guanidine carboxylase: uca (RLCC275e_30760).
* Urea-1-carboxylate <=> CO2. Urea-1-carboxylate + H2O <=> 2 CO2 + 2 Ammonia (R00005, EC 3.5.1.54). Catalysed by allophanate hydrolase: RLCC275e_10145, atzF (RLCC275e_30755).
* Urea <=> HCO3-. Urea + 2 H2O <=> HCO3- + 2 Ammonia (R13420, EC 3.5.1.5). Catalysed by urease subunit alpha: ureC (RLCC275e_17035); urease subunit beta: RLCC275e_17060; urease subunit gamma: RLCC275e_17070.
* HCO3- <=> CO2. HCO3- + H+ <=> CO2 + H2O (R10092, EC 4.2.1.1). Catalysed by carbonic anhydrase: RLCC275e_21755.
* alpha-Maltose 1-phosphate <=> Amylose. alpha-Maltose 1-phosphate + Amylose(n) <=> Orthophosphate + Amylose(n+2) (R09994, EC 2.4.99.16). Catalysed by starch synthase (maltosyl-transferring): RLCC275e_27980.
* Starch <=> Dextrin. Starch <=> Dextrin + Maltose (R02112, EC 3.2.1.1). Catalysed by maltose alpha-D-glucosyltransferase / alpha-amylase: RLCC275e_10845, treS (RLCC275e_27985).
* Maltodextrin <=> Maltose. Maltodextrin + H2O <=> Maltose (R11262, EC 3.2.1.1). Catalysed by maltose alpha-D-glucosyltransferase / alpha-amylase: RLCC275e_10845, treS.
* Maltose <=> D-Glucose. Maltose + H2O <=> 2 D-Glucose (R00028, EC 3.2.1.20). Catalysed by alpha-glucosidase: RLCC275e_01850, RLCC275e_16070.
* Maltose <=> alpha,alpha-Trehalose (R01557, EC 5.4.99.16). Catalysed by maltose alpha-D-glucosyltransferase / alpha-amylase: RLCC275e_10845, treS.
* Maltose <=> D-Glucose. Amylose + n D-Glucose <=> n Maltose (R05196, EC 2.4.1.25). Catalysed by 4-alpha-glucanotransferase: malQ.
* Tetrahydrobiopterin <=> 4a-Hydroxytetrahydrobiopterin. L-Phenylalanine + Tetrahydrobiopterin + Oxygen <=> L-Tyrosine + 4a-Hydroxytetrahydrobiopterin (R07211, EC 1.14.16.1). Catalysed by phenylalanine-4-hydroxylase: RLCC275e_07775.
* 4a-Hydroxytetrahydrobiopterin <=> Dihydrobiopterin. 4a-Hydroxytetrahydrobiopterin <=> Dihydrobiopterin + H2O (R04734, EC 4.2.1.96). Catalysed by 4a-hydroxytetrahydrobiopterin dehydratase: RLCC275e_20830.
* Tetrahydrobiopterin <=> 7,8-Dihydrobiopterin. Tetrahydrobiopterin + NADP+ <=> 7,8-Dihydrobiopterin + NADPH + H+ (R11765, EC 1.5.1.3). Catalysed by dihydrofolate reductase: RLCC275e_14145.
* L-Ornithine <=> L-Proline. L-Ornithine <=> L-Proline + Ammonia (R00671, EC 4.3.1.12). Catalysed by ornithine cyclodeaminase: RLCC275e_13395.
* Naringenin 7-O-beta-D-glucoside <=> Naringin. Naringin + H2O <=> Naringenin 7-O-beta-D-glucoside + beta-L-Rhamnose (R13064, EC 3.2.1.40). Catalysed by alpha-L-rhamnosidase: RLCC275e_32075.
* Naringenin <=> Naringenin 7-O-beta-D-glucoside. Naringenin 7-O-beta-D-glucoside + H2O <=> Naringenin + beta-D-Glucose (R13081, EC 3.2.1.21). Catalysed by beta-glucosidase: RLCC275e_24920, RLCC275e_26475; beta-glucosidase: RLCC275e_18950.
* Tyramine <=> 4-Hydroxyphenylacetaldehyde. Tyramine + H2O + Oxygen <=> 4-Hydroxyphenylacetaldehyde + Ammonia + Hydrogen peroxide (R02382, EC 1.4.3.21, 1.4.3.4). Catalysed by monoamine oxidase: RLCC275e_24185, RLCC275e_30110; primary-amine oxidase: RLCC275e_13115.
* 1,3-Diaminopropane <=> 3-Aminopropanal. 1,3-Diaminopropane + Oxygen + H2O <=> 3-Aminopropanal + Ammonia + Hydrogen peroxide (R03139, EC 1.4.3.21). Catalysed by primary-amine oxidase: RLCC275e_13115.
* (S)-4-Hydroxymandelonitrile <=> Dhurrin. Dhurrin + H2O <=> (S)-4-Hydroxymandelonitrile + beta-D-Glucose (R10035, EC 3.2.1.21). Catalysed by beta-glucosidase: RLCC275e_24920, RLCC275e_26475; beta-glucosidase: RLCC275e_18950.
* Reduced FMN <=> FMN. Reduced FMN + NADP+ <=> FMN + NADPH + H+ (R05706, EC 1.5.1.38). Catalysed by FMN reductase: msuE.
* Reduced FMN <=> Dimethylbenzimidazole. Reduced FMN + Oxygen <=> Dimethylbenzimidazole + D-Erythrose 4-phosphate + H2O (R09083, EC 1.13.11.79). Catalysed by 5,6-dimethylbenzimidazole synthase: bluB (RLCC275e_11320).
* Reduced FMN <=> Prenylated FMNH2. Dimethylallyl phosphate + Reduced FMN <=> Prenylated FMNH2 + Orthophosphate (R11225, EC 2.5.1.129). Catalysed by flavin prenyltransferase: RLCC275e_20500.
* 2-Hydroxyhepta-2,4-dienedioate <=> 2,4-Dihydroxyhept-2-enedioate. 2-Hydroxyhepta-2,4-dienedioate + H2O <=> 2,4-Dihydroxyhept-2-enedioate (R06897, EC 4.2.1.-). Catalysed by 2-oxo-hept-3-ene-1,7-dioate hydratase: hpaH (RLCC275e_26625).
* 2-Oxohept-3-enedioate <=> 2,4-Dihydroxyhept-2-enedioate. 2-Oxohept-3-enedioate + H2O <=> 2,4-Dihydroxyhept-2-enedioate (R04132, EC 4.2.1.-). Catalysed by 2-oxo-hept-3-ene-1,7-dioate hydratase: hpaH.
* Formaldehyde <=> Formate. Formaldehyde + NAD+ + H2O <=> Formate + NADH + H+ (R00604, EC 1.2.1.46). Catalysed by glutathione-independent formaldehyde dehydrogenase: fdhA (RLCC275e_32465).
* Formaldehyde <=> S-(Hydroxymethyl)glutathione. Glutathione + Formaldehyde <=> S-(Hydroxymethyl)glutathione (R06982, EC 4.4.1.22). Catalysed by S-(hydroxymethyl)glutathione synthase: gfa (RLCC275e_27245).
* S-(Hydroxymethyl)glutathione <=> S-Formylglutathione. S-(Hydroxymethyl)glutathione + NAD+ <=> S-Formylglutathione + NADH + H+ (R06983, EC 1.1.1.284). Catalysed by S-(hydroxymethyl)glutathione dehydrogenase / alcohol dehydrogenase: RLCC275e_27235.
* S-Formylglutathione <=> Formate. S-Formylglutathione + H2O <=> Formate + Glutathione (R00527, EC 3.1.2.12). Catalysed by S-formylglutathione hydrolase: fghA (RLCC275e_27240).
* Methylamine <=> N-Methyl-L-glutamate. Methylamine + L-Glutamate <=> Ammonia + N-Methyl-L-glutamate (R01586, EC 2.1.1.21). Catalysed by methylamine---glutamate N-methyltransferase subunit A: RLCC275e_30240; methylamine---glutamate N-methyltransferase subunit B: RLCC275e_30235; methylamine---glutamate N-methyltransferase subunit C: RLCC275e_30230.
* N-Methyl-L-glutamate <=> Formaldehyde. N-Methyl-L-glutamate + Acceptor + H2O <=> L-Glutamate + Formaldehyde + Reduced acceptor (R00609, EC 1.5.99.5). Catalysed by methylglutamate dehydrogenase subunit A: RLCC275e_30255; methylglutamate dehydrogenase subunit B: RLCC275e_30260; methylglutamate dehydrogenase subunit C: RLCC275e_30265; methylglutamate dehydrogenase subunit D: RLCC275e_30270.
* Trimethylamine N-oxide <=> Dimethylamine. Trimethylamine N-oxide <=> Dimethylamine + Formaldehyde (R02512, EC 4.1.2.32). Catalysed by trimethylamine-oxide aldolase: RLCC275e_30155.
* Trimethylamine <=> Trimethylamine N-oxide. Trimethylamine + NADPH + H+ + Oxygen <=> Trimethylamine N-oxide + NADP+ + H2O (R05623, EC 1.14.13.148). Catalysed by trimethylamine monooxygenase: RLCC275e_30195.
* D-Galacturonate <=> D-Galactaro-1,5-lactone. D-Galacturonate + NAD+ <=> D-Galactaro-1,5-lactone + NADH + H+ (R10841, EC 1.1.1.203). Catalysed by uronate dehydrogenase: RLCC275e_28255.
* Molybdoenzyme molybdenum cofactor <=> Guanylyl molybdenum cofactor. Molybdoenzyme molybdenum cofactor + GTP <=> Guanylyl molybdenum cofactor + Diphosphate (R11581, EC 2.7.7.77). Catalysed by molybdenum cofactor guanylyltransferase: mobA (RLCC275e_11575).
* Dopamine <=> 3,4-Dihydroxyphenylacetaldehyde. Dopamine + H2O + Oxygen <=> 3,4-Dihydroxyphenylacetaldehyde + Ammonia + Hydrogen peroxide (R04300, EC 1.4.3.21, 1.4.3.4). Catalysed by monoamine oxidase: RLCC275e_24185, RLCC275e_30110; primary-amine oxidase: RLCC275e_13115.
* 3-Methoxytyramine <=> 3-Methoxy-4-hydroxyphenylacetaldehyde. 3-Methoxytyramine + H2O + Oxygen <=> 3-Methoxy-4-hydroxyphenylacetaldehyde + Hydrogen peroxide + Ammonia (R04890, EC 1.4.3.4). Catalysed by monoamine oxidase: RLCC275e_24185, RLCC275e_30110.
* 5-Oxoproline <=> L-Glutamate. ATP + 5-Oxoproline + 2 H2O <=> ADP + Orthophosphate + L-Glutamate (R00251, EC 3.5.2.9). Catalysed by 5-oxoprolinase (ATP-hydrolysing) subunit A: RLCC275e_10155, RLCC275e_32805; 5-oxoprolinase (ATP-hydrolysing) subunit C: RLCC275e_32810.
* Propanoate <=> Propanoyl-CoA. ATP + Propanoate + CoA <=> AMP + Diphosphate + Propanoyl-CoA (R00925, EC 6.2.1.1, 6.2.1.17). Catalysed by acetyl-CoA synthetase: RLCC275e_19675, acs; propionyl-CoA synthetase: RLCC275e_21820.
* Propanoate <=> Propanoyl-CoA. Acetyl-CoA + Propanoate <=> Acetate + Propanoyl-CoA (R00928, EC 2.8.3.1). Catalysed by propionate CoA-transferase: RLCC275e_07585.
* Propanoate <=> Propanoyl phosphate. ATP + Propanoate <=> ADP + Propanoyl phosphate (R01353, EC 2.7.2.1). Catalysed by acetate kinase: RLCC275e_17780.
* D-Tagatose 1,6-bisphosphate <=> D-Glyceraldehyde 3-phosphate. D-Tagatose 1,6-bisphosphate <=> Glycerone phosphate + D-Glyceraldehyde 3-phosphate (R01069, EC 4.1.2.40). Catalysed by D-tagatose-1,6-bisphosphate aldolase subunit GatZ/KbaZ: RLCC275e_24490.
* D-Tagatose 6-phosphate <=> D-Fructose 6-phosphate (R11623, EC 5.1.3.40). Catalysed by D-tagatose 6-phosphate 4-epimerase: RLCC275e_01325.
* myo-Inositol 4-phosphate <=> myo-Inositol. myo-Inositol 4-phosphate + H2O <=> myo-Inositol + Orthophosphate (R01186, EC 3.1.3.25). Catalysed by myo-inositol-1(or 4)-monophosphatase: RLCC275e_02550, RLCC275e_18190, RLCC275e_30900, RLCC275e_31065.
* Glycerone <=> Glycerone phosphate. Phosphoenolpyruvate + Glycerone <=> Pyruvate + Glycerone phosphate (R01012, EC 2.7.1.121). Catalysed by phosphoenolpyruvate---glycerone phosphotransferase subunit DhaK: dhaK (RLCC275e_12420), dhaK (RLCC275e_25185); phosphoenolpyruvate---glycerone phosphotransferase subunit DhaL: dhaL (RLCC275e_12395), dhaL (RLCC275e_25180); phosphoenolpyruvate---glycerone phosphotransferase subunit DhaM: RLCC275e_12400.
* 4-Aminobutyraldehyde <=> 4-Aminobutanoate. 4-Aminobutyraldehyde + NADP+ + H2O <=> 4-Aminobutanoate + NADPH + H+ (R01986, EC 1.2.1.3). Catalysed by aldehyde dehydrogenase (NAD+): RLCC275e_11660, RLCC275e_26030, RLCC275e_27650.
* 4-Aminobutyraldehyde <=> 4-Aminobutanoate. 4-Aminobutyraldehyde + NAD+ + H2O <=> 4-Aminobutanoate + NADH + H+ (R02549, EC 1.2.1.19, 1.2.1.3). Catalysed by aldehyde dehydrogenase (NAD+): RLCC275e_11660, RLCC275e_26030, RLCC275e_27650; aminobutyraldehyde dehydrogenase: RLCC275e_19080.
* N-Methylputrescine <=> 1-Methylpyrrolinium. N-Methylputrescine + Oxygen + H+ <=> 1-Methylpyrrolinium + Hydrogen peroxide + Ammonia (R04027, EC 1.4.3.21). Catalysed by primary-amine oxidase: RLCC275e_13115.
* Putrescine <=> 4-Aminobutyraldehyde. Putrescine + Pyruvate <=> 4-Aminobutyraldehyde + L-Alanine (R08714, EC 2.6.1.113). Catalysed by putrescine---pyruvate transaminase: RLCC275e_05580.
* L-Noradrenaline <=> 3,4-Dihydroxymandelaldehyde. L-Noradrenaline + H2O + Oxygen <=> 3,4-Dihydroxymandelaldehyde + Ammonia + Hydrogen peroxide (R02532, EC 1.4.3.4). Catalysed by monoamine oxidase: RLCC275e_24185, RLCC275e_30110.
* 3,4-Dihydroxymandelaldehyde <=> L-Adrenaline. L-Adrenaline + H2O + Oxygen <=> 3,4-Dihydroxymandelaldehyde + Methylamine + Hydrogen peroxide (R02919, EC 1.4.3.4). Catalysed by monoamine oxidase: RLCC275e_24185, RLCC275e_30110.
* L-Metanephrine <=> 3-Methoxy-4-hydroxyphenylglycolaldehyde. L-Metanephrine + H2O + Oxygen <=> 3-Methoxy-4-hydroxyphenylglycolaldehyde + Hydrogen peroxide + Methylamine (R04894, EC 1.4.3.4). Catalysed by monoamine oxidase: RLCC275e_24185, RLCC275e_30110.
* 3,4-Dihydroxymandelaldehyde <=> 3,4-Dihydroxyphenylethyleneglycol. 3,4-Dihydroxyphenylethyleneglycol + NAD+ <=> 3,4-Dihydroxymandelaldehyde + NADH + H+ (R04880, EC 1.1.1.1). Catalysed by S-(hydroxymethyl)glutathione dehydrogenase / alcohol dehydrogenase: RLCC275e_27235; alcohol dehydrogenase, propanol-preferring: RLCC275e_04850, RLCC275e_15110, adhP.
* L-Normetanephrine <=> 3-Methoxy-4-hydroxyphenylglycolaldehyde. L-Normetanephrine + H2O + Oxygen <=> 3-Methoxy-4-hydroxyphenylglycolaldehyde + Ammonia + Hydrogen peroxide (R04893, EC 1.4.3.4). Catalysed by monoamine oxidase: RLCC275e_24185, RLCC275e_30110.
* Creatinine <=> Creatine. Creatinine + H2O <=> Creatine (R01884, EC 3.5.2.10). Catalysed by creatinine amidohydrolase: RLCC275e_18845, RLCC275e_24760, RLCC275e_28965.
* Creatinine <=> N-Methylhydantoin. Creatinine + H2O <=> N-Methylhydantoin + Ammonia (R02922, EC 3.5.4.21). Catalysed by cytosine/creatinine deaminase: RLCC275e_24785, RLCC275e_29005, RLCC275e_30500, RLCC275e_31110.
* N-Methylhydantoin <=> N-Carbamoylsarcosine. ATP + N-Methylhydantoin + 2 H2O <=> ADP + Orthophosphate + N-Carbamoylsarcosine (R03187, EC 3.5.2.14). Catalysed by N-methylhydantoinase A: RLCC275e_25305; N-methylhydantoinase B: RLCC275e_25310.
* L-Glutamate 5-semialdehyde <=> L-Glutamate. L-Glutamate 5-semialdehyde + NAD+ + H2O <=> L-Glutamate + NADH + H+ (R00245, EC 1.2.1.88). Catalysed by RHH-type transcriptional regulator, proline utilization regulon repressor / proline dehydrogenase / delta 1-pyrroline-5-carboxylate dehydrogenase: putA.
* 3'-Phosphoadenylyl sulfate <=> Adenylyl sulfate. 3'-Phosphoadenylyl sulfate + H2O <=> Adenylyl sulfate + Orthophosphate (R00508, EC 3.1.3.7). Catalysed by 3'(2'), 5'-bisphosphate nucleotidase: cysQ (RLCC275e_17155).
* Parapyruvate <=> Pyruvate. Parapyruvate <=> 2 Pyruvate (R00008, EC 4.1.3.17). Catalysed by 4-hydroxy-4-methyl-2-oxoglutarate aldolase: RLCC275e_32765.
* Galactitol <=> D-Tagatose. Galactitol + NAD+ <=> D-Tagatose + NADH + H+ (R02928, EC 1.1.1.16). Catalysed by galactitol 2-dehydrogenase / sorbitol dehydrogenase: RLCC275e_01335, RLCC275e_01360.
* D-Tagatose <=> D-Tagatose 6-phosphate. ATP + D-Tagatose <=> ADP + D-Tagatose 6-phosphate (R02927, EC 2.7.1.101). Catalysed by tagatose kinase: RLCC275e_01320.
* D-Galactose <=> D-Galactono-1,4-lactone. D-Galactose + NAD+ <=> D-Galactono-1,4-lactone + NADH + H+ (R01094, EC 1.1.1.48). Catalysed by D-galactose 1-dehydrogenase: RLCC275e_06145; galactose dehydrogenase: RLCC275e_02645.
* D-Galactose <=> D-Galactono-1,4-lactone. D-Galactose + NADP+ <=> D-Galactono-1,4-lactone + NADPH + H+ (R01097, EC 1.1.1.120, 1.1.1.48). Catalysed by D-galactose 1-dehydrogenase: RLCC275e_06145; galactose dehydrogenase: RLCC275e_02645.
* D-Galactose <=> D-Tagatose (R13545, EC 5.3.1.4). Catalysed by L-arabinose isomerase: RLCC275e_30675.
* Arabinan <=> L-Arabinose. Arabinan + H2O <=> Arabinan + L-Arabinose (R01762, EC 3.2.1.55). Catalysed by alpha-L-arabinofuranosidase: RLCC275e_29110.
* Lactose <=> alpha-D-Glucose + D-Galactose. Lactose + H2O <=> alpha-D-Glucose + D-Galactose (R01678, EC 3.2.1.23). Catalysed by beta-galactosidase: RLCC275e_17410, RLCC275e_19385.
* Raffinose <=> Sucrose. Raffinose + H2O <=> D-Galactose + Sucrose (R01103, EC 3.2.1.22). Catalysed by alpha-galactosidase: RLCC275e_24525, RLCC275e_28910, RLCC275e_28935.
* Raffinose <=> Melibiose. Raffinose + H2O <=> Melibiose + D-Fructose (R02410, EC 3.2.1.26). Catalysed by beta-fructofuranosidase: RLCC275e_27385.
* Melibiose <=> D-Glucose. Melibiose + H2O <=> D-Galactose + D-Glucose (R01101, EC 3.2.1.22). Catalysed by alpha-galactosidase: RLCC275e_24525, RLCC275e_28910, RLCC275e_28935.
* Stachyose <=> D-Gal alpha 1->6D-Gal alpha 1->6D-Glucose. Stachyose + H2O <=> D-Gal alpha 1->6D-Gal alpha 1->6D-Glucose + D-Fructose (R03635, EC 3.2.1.26). Catalysed by beta-fructofuranosidase: RLCC275e_27385.
* D-Gal alpha 1->6D-Gal alpha 1->6D-Glucose <=> D-Galactose. D-Gal alpha 1->6D-Gal alpha 1->6D-Glucose + H2O <=> D-Galactose + Melibiose (R05549, EC 3.2.1.22). Catalysed by alpha-galactosidase: RLCC275e_24525, RLCC275e_28910, RLCC275e_28935.
* Raffinose <=> Stachyose. Stachyose + H2O <=> Raffinose + D-Galactose (R03634, EC 3.2.1.22). Catalysed by alpha-galactosidase: RLCC275e_24525, RLCC275e_28910, RLCC275e_28935.
* sn-Glycerol 3-phosphate <=> Glycerone phosphate. sn-Glycerol 3-phosphate + NAD+ <=> Glycerone phosphate + NADH + H+ (R00842, EC 1.1.1.94). Catalysed by glycerol-3-phosphate dehydrogenase (NAD(P)+): RLCC275e_20660.
* sn-Glycerol 3-phosphate <=> Glycerone phosphate. sn-Glycerol 3-phosphate + NADP+ <=> Glycerone phosphate + NADPH + H+ (R00844, EC 1.1.1.94). Catalysed by glycerol-3-phosphate dehydrogenase (NAD(P)+): RLCC275e_20660.
* sn-Glycerol 3-phosphate <=> Glycerol. ATP + Glycerol <=> ADP + sn-Glycerol 3-phosphate (R00847, EC 2.7.1.30). Catalysed by glycerol kinase: RLCC275e_11520, glpK (RLCC275e_16200), glpK (RLCC275e_31635).
* sn-Glycerol 3-phosphate <=> Glycerone phosphate. sn-Glycerol 3-phosphate + FAD <=> Glycerone phosphate + FADH2 (R00848, EC 1.1.5.3). Catalysed by glycerol-3-phosphate dehydrogenase: RLCC275e_24230, RLCC275e_28180, glpD (RLCC275e_31670).
* sn-Glycerol 3-phosphate <=> 1-Acyl-sn-glycerol 3-phosphate. Acyl phosphate + sn-Glycerol 3-phosphate <=> 1-Acyl-sn-glycerol 3-phosphate + Orthophosphate (R12241, EC 2.3.1.275). Catalysed by acyl phosphate:glycerol-3-phosphate acyltransferase: plsY (RLCC275e_07045), RLCC275e_10040.
* 1,2-Diacyl-sn-glycerol <=> Phosphatidate. ATP + 1,2-Diacyl-sn-glycerol <=> ADP + Phosphatidate (R02240, EC 2.7.1.107). Catalysed by diacylglycerol kinase (ATP): RLCC275e_11840.
* N-Acetyl-D-glucosamine 6-phosphate <=> D-Glucosamine 6-phosphate. N-Acetyl-D-glucosamine 6-phosphate + H2O <=> D-Glucosamine 6-phosphate + Acetate (R02059, EC 3.5.1.25). Catalysed by N-acetylglucosamine-6-phosphate deacetylase: nagA (RLCC275e_21225).
* N-Acetyl-D-glucosamine 6-phosphate <=> N-Acetyl-D-mannosamine 6-phosphate (R02087, EC 5.1.3.9). Catalysed by N-acylglucosamine-6-phosphate 2-epimerase: RLCC275e_01955.
* Lactosylceramide <=> Globotriaosylceramide. H2O + Globotriaosylceramide <=> D-Galactose + Lactosylceramide (R05961, EC 3.2.1.22). Catalysed by alpha-galactosidase: RLCC275e_24525, RLCC275e_28910, RLCC275e_28935.
* Globotriaosylceramide <=> Globoside. H2O + Globoside <=> N-Acetyl-D-galactosamine + Globotriaosylceramide (R05963, EC 3.2.1.52). Catalysed by hexosaminidase: RLCC275e_19245, RLCC275e_29990.
* GM3 <=> GM2. GM2 + H2O <=> GM3 + N-Acetyl-D-galactosamine (R06004, EC 3.2.1.52). Catalysed by hexosaminidase: RLCC275e_19245, RLCC275e_29990.
* 5-Dehydro-4-deoxy-D-glucuronate <=> (4S)-4,6-Dihydroxy-2,5-dioxohexanoate (R04383, EC 5.3.1.17). Catalysed by 4-deoxy-L-threo-5-hexosulose-uronate ketol-isomerase: kduI (RLCC275e_30070).
* 4-Deoxy-L-threo-hex-4-enopyranuronate <=> 5-Dehydro-4-deoxy-D-glucuronate (R13196, EC 4.2.99.25). Catalysed by unsaturated pyranuronate lyase: RLCC275e_29365.
* Phosphatidylethanolamine <=> Phosphatidate. Phosphatidylethanolamine + H2O <=> Ethanolamine + Phosphatidate (R02051, EC 3.1.4.4). Catalysed by phospholipase D1/2: RLCC275e_28125.
* Ethanolamine <=> Acetaldehyde. Ethanolamine <=> Acetaldehyde + Ammonia (R00749, EC 4.3.1.7). Catalysed by ethanolamine ammonia-lyase large subunit: RLCC275e_20015; ethanolamine ammonia-lyase small subunit: eutC (RLCC275e_20020).
* CDP-diacylglycerol <=> Phosphatidylglycerophosphate. CDP-diacylglycerol + sn-Glycerol 3-phosphate <=> CMP + Phosphatidylglycerophosphate (R01801, EC 2.7.8.5). Catalysed by CDP-diacylglycerol---glycerol-3-phosphate 3-phosphatidyltransferase: pgsA (RLCC275e_06210).
* Cardiolipin <=> Phosphatidylglycerol. 2 Phosphatidylglycerol <=> Cardiolipin + Glycerol (R07390, EC 2.7.8.-). Catalysed by cardiolipin synthase A/B: RLCC275e_29210.
* D-Glucose 6-phosphate <=> D-Glucose. ATP + D-Glucose <=> ADP + D-Glucose 6-phosphate (R00299, EC 2.7.1.2). Catalysed by glucokinase: RLCC275e_22835; glucokinase: RLCC275e_23945.
* D-Glucose 6-phosphate <=> D-Fructose 6-phosphate (R00771, EC 5.3.1.9). Catalysed by glucose-6-phosphate isomerase: pgi.
* D-Ornithine <=> 5-Amino-2-oxopentanoic acid. D-Ornithine + 2-Oxo acid <=> 5-Amino-2-oxopentanoic acid + D-Amino acid (R02459, EC 2.6.1.21). Catalysed by D-alanine transaminase: RLCC275e_09305.
* Lactosylceramide <=> Glucosylceramide. Lactosylceramide + H2O <=> Glucosylceramide + D-Galactose (R03355, EC 3.2.1.23). Catalysed by beta-galactosidase: RLCC275e_17410, RLCC275e_19385.
* Lactosylceramide sulfate <=> Gangliotriaosylceramide-II3 sulfate. Gangliotriaosylceramide-II3 sulfate + H2O <=> Lactosylceramide sulfate + N-Acetyl-D-galactosamine (R12963, EC 3.2.1.52). Catalysed by hexosaminidase: RLCC275e_19245, RLCC275e_29990.
* Glutathione <=> Cys-Gly. Glutathione + H2O <=> Cys-Gly + L-Glutamate (R00494, EC 3.4.19.13). Catalysed by gamma-glutamyltranspeptidase / glutathione hydrolase: ggt (RLCC275e_18325), RLCC275e_21105, ggt (RLCC275e_24930).
* Cys-Gly <=> Glycine + L-Cysteine. Cys-Gly + H2O <=> L-Cysteine + Glycine (R00899, EC 3.4.11.1, 3.4.11.2). Catalysed by leucyl aminopeptidase: RLCC275e_06130, RLCC275e_23045; aminopeptidase N: pepN (RLCC275e_05470).
* Glutathione <=> (5-L-Glutamyl)-L-amino acid. Glutathione + L-Amino acid <=> Cys-Gly + (5-L-Glutamyl)-L-amino acid (R01262, EC 2.3.2.2). Catalysed by gamma-glutamyltranspeptidase / glutathione hydrolase: ggt, RLCC275e_21105.
* Glutathione <=> R-S-Glutathione. RX + Glutathione <=> Halide + R-S-Glutathione (R03522, EC 2.5.1.18). Catalysed by glutathione S-transferase: RLCC275e_04080, RLCC275e_04635, RLCC275e_04655, gstA (RLCC275e_04885), RLCC275e_05365, RLCC275e_05460, RLCC275e_06230, RLCC275e_11100, RLCC275e_11730, RLCC275e_12915, RLCC275e_21350, RLCC275e_23330, RLCC275e_23495, RLCC275e_29180, RLCC275e_29740, RLCC275e_32290.
* R-S-Glutathione <=> R-S-Cysteinylglycine. R-S-Glutathione + H2O <=> R-S-Cysteinylglycine + L-Glutamate (R03916, EC 2.3.2.2). Catalysed by gamma-glutamyltranspeptidase / glutathione hydrolase: ggt, RLCC275e_21105.
* R-S-Cysteinylglycine <=> S-Substituted L-cysteine. R-S-Cysteinylglycine + H2O <=> S-Substituted L-cysteine + Glycine (R04951, EC 3.4.11.1, 3.4.11.2). Catalysed by leucyl aminopeptidase: RLCC275e_06130, RLCC275e_23045; aminopeptidase N: pepN.
* Glutathione disulfide <=> Glutathione. 2 Glutathione + NADP+ <=> Glutathione disulfide + NADPH + H+ (R00115, EC 1.8.1.7). Catalysed by glutathione reductase (NADPH): gor (RLCC275e_11400).
* Glutathione <=> 5-Oxoproline + Cys-Gly. Glutathione <=> Cys-Gly + 5-Oxoproline (R11861, EC 4.3.2.7). Catalysed by glutathione-specific gamma-glutamylcyclotransferase: RLCC275e_19845, RLCC275e_31910.
* Glutathione disulfide <=> Glutathione. Hydrogen peroxide + 2 Glutathione <=> Glutathione disulfide + 2 H2O (R00274, EC 1.11.1.9). Catalysed by glutathione peroxidase: RLCC275e_06825.
* Glutathione disulfide <=> Glutathione. 2 Glutathione + ROOH <=> Glutathione disulfide + H2O + ROH (R12578, EC 1.11.1.27). Catalysed by glutaredoxin/glutathione-dependent peroxiredoxin: RLCC275e_03220.
* L-Fucose <=> L-Fucono-1,5-lactone. L-Fucose + NAD+ <=> L-Fucono-1,5-lactone + NADH + H+ (R08926, EC 1.1.1.122). Catalysed by D-threo-aldose 1-dehydrogenase: RLCC275e_00705.
* Nitroalkane <=> Nitrite. Ethylnitronate + Oxygen + Reduced FMN <=> Acetaldehyde + Nitrite + FMN + H2O (R00025, EC 1.13.12.16). Catalysed by nitronate monooxygenase: RLCC275e_00785, RLCC275e_09385.
* Peptide <=> L-Proline. Peptide + H2O <=> L-Proline + Peptide (R00135, EC 3.4.11.5). Catalysed by proline iminopeptidase: pip (RLCC275e_05970), pip (RLCC275e_10530), RLCC275e_31210, RLCC275e_33735.
* (R)-Malate <=> Pyruvate. (R)-Malate + NAD+ <=> Pyruvate + CO2 + NADH + H+ (R00215, EC 1.1.1.83). Catalysed by tartrate dehydrogenase/decarboxylase / D-malate dehydrogenase: RLCC275e_26025, RLCC275e_27645.
* 4-Carboxy-4-hydroxy-2-oxoadipate <=> Oxaloacetate. 4-Carboxy-4-hydroxy-2-oxoadipate <=> Oxaloacetate + Pyruvate (R00350, EC 4.1.3.17). Catalysed by 4-hydroxy-4-methyl-2-oxoglutarate aldolase: RLCC275e_32765.
* 4-Hydroxy-2-oxoglutarate <=> Glyoxylate. 4-Hydroxy-2-oxoglutarate <=> Pyruvate + Glyoxylate (R00470, EC 4.1.3.42). Catalysed by 2-dehydro-3-deoxyphosphogluconate aldolase / (4S)-4-hydroxy-2-oxoglutarate aldolase: RLCC275e_18920.
* Formamide <=> Ammonia. Formamide + H2O <=> Formate + Ammonia (R00524, EC 3.5.1.49). Catalysed by formamidase: RLCC275e_32370.
* Nitrile <=> Ammonia. Nitrile + 2 H2O <=> Carboxylate + Ammonia (R00540, EC 3.5.5.1). Catalysed by nitrilase: RLCC275e_01410.
* ITP <=> IMP. ITP + H2O <=> IMP + Diphosphate (R00720, EC 3.6.1.66). Catalysed by XTP/dITP diphosphohydrolase: rdgB; nucleoside triphosphate diphosphatase: mazG.
* ITP <=> IDP. ATP + IDP <=> ADP + ITP (R00722, EC 2.7.4.6). Catalysed by nucleoside-diphosphate kinase: ndk.
* Ethanol <=> Acetaldehyde. Ethanol + NADP+ <=> Acetaldehyde + NADPH + H+ (R00746, EC 1.1.1.2). Catalysed by alcohol dehydrogenase (NADP+): RLCC275e_13920.
* Ethanol <=> Acetaldehyde. Ethanol + NAD+ <=> Acetaldehyde + NADH + H+ (R00754, EC 1.1.1.1). Catalysed by S-(hydroxymethyl)glutathione dehydrogenase / alcohol dehydrogenase: RLCC275e_27235; alcohol dehydrogenase, propanol-preferring: RLCC275e_04850, RLCC275e_15110, adhP.
* Mannitol <=> D-Fructose. Mannitol + NAD+ <=> D-Fructose + NADH + H+ (R00868, EC 1.1.1.67). Catalysed by mannitol 2-dehydrogenase: RLCC275e_19205.
* D-Sorbitol <=> D-Fructose. D-Sorbitol + NAD+ <=> D-Fructose + NADH + H+ (R00875, EC 1.1.1.-). Catalysed by galactitol 2-dehydrogenase / sorbitol dehydrogenase: RLCC275e_01335, RLCC275e_01360.
* D-Ribose <=> D-Ribose 5-phosphate. ATP + D-Ribose <=> ADP + D-Ribose 5-phosphate (R01051, EC 2.7.1.15). Catalysed by ribokinase: RLCC275e_00285, rbsK (RLCC275e_11670), RLCC275e_31055.
* O-Acetyl-L-homoserine <=> L-Homocysteine. O-Acetyl-L-homoserine + Hydrogen sulfide <=> L-Homocysteine + Acetate (R01287, EC 2.5.1.49). Catalysed by O-acetylhomoserine (thiol)-lyase: RLCC275e_06725.
* Acyl-[acyl-carrier protein] <=> trans-2,3-Dehydroacyl-[acyl-carrier protein]. Acyl-[acyl-carrier protein] + NADP+ <=> trans-2,3-Dehydroacyl-[acyl-carrier protein] + NADPH + H+ (R01404, EC 1.3.1.10). Catalysed by enoyl-[acyl-carrier protein] reductase I: fabI.
* 5-Methylcytosine <=> Thymine. 5-Methylcytosine + H2O <=> Thymine + Ammonia (R01411, EC 3.5.4.1). Catalysed by cytosine/creatinine deaminase: RLCC275e_24785, RLCC275e_29005, RLCC275e_30500, RLCC275e_31110.
* 1,4-beta-D-Xylan <=> D-Xylose. D-Xylose + 1,4-beta-D-Xylan <=> 1,4-beta-D-Xylan + H2O (R01433, EC 3.2.1.37). Catalysed by xylan 1,4-beta-xylosidase: RLCC275e_11890, RLCC275e_20285.
* D-Xylonate <=> 2-Dehydro-3-deoxy-D-xylonate. D-Xylonate <=> 2-Dehydro-3-deoxy-D-xylonate + H2O (R02429, EC 4.2.1.82). Catalysed by xylonate dehydratase: RLCC275e_17265.
* D-Xylose <=> D-Xylulose (R01432, EC 5.3.1.5). Catalysed by xylose isomerase: xylA.
* Cob(I)alamin <=> Cobamide coenzyme. ATP + Cob(I)alamin <=> Triphosphate + Cobamide coenzyme (R01492, EC 2.5.1.17). Catalysed by cob(I)alamin adenosyltransferase: RLCC275e_19760; cob(I)alamin adenosyltransferase: cobO.
* Deoxycytidine <=> dCMP. dCMP + H2O <=> Deoxycytidine + Orthophosphate (R01664, EC 3.1.3.5, 3.1.3.89). Catalysed by 5'/3'-nucleotidase: surE; 5'-nucleotidase: RLCC275e_05890; 5'-nucleotidase / UDP-sugar diphosphatase: RLCC275e_18450.
* Pyridoxal <=> Pyridoxine. Pyridoxine + NADP+ <=> Pyridoxal + NADPH + H+ (R01708, EC 1.1.1.65). Catalysed by pyridoxine 4-dehydrogenase: RLCC275e_00505, RLCC275e_32885.
* Pyridoxal <=> Pyridoxamine. Pyridoxamine + H2O + Oxygen <=> Pyridoxal + Ammonia + Hydrogen peroxide (R01710, EC 1.4.3.5). Catalysed by pyridoxamine 5'-phosphate oxidase: pdxH, RLCC275e_03970.
* Pyridoxal <=> Pyridoxine. Pyridoxine + Oxygen <=> Pyridoxal + Hydrogen peroxide (R01711, EC 1.4.3.5). Catalysed by pyridoxamine 5'-phosphate oxidase: pdxH, RLCC275e_03970.
* (R)-S-Lactoylglutathione <=> (R)-Lactate. (R)-S-Lactoylglutathione + H2O <=> Glutathione + (R)-Lactate (R01736, EC 3.1.2.6). Catalysed by hydroxyacylglutathione hydrolase: RLCC275e_15610, gloB (RLCC275e_19875).
* O-Acetyl-L-homoserine <=> L-Homoserine. Acetyl-CoA + L-Homoserine <=> CoA + O-Acetyl-L-homoserine (R01776, EC 2.3.1.31). Catalysed by homoserine O-succinyltransferase/O-acetyltransferase: RLCC275e_21245.
* Quinate <=> 3-Dehydroquinate. Quinate + PQQ <=> PQQH2 + 3-Dehydroquinate (R01873, EC 1.1.5.8). Catalysed by quinate dehydrogenase (quinone): RLCC275e_17565.
* D-Glucosamine <=> D-Glucosamine 6-phosphate. ATP + D-Glucosamine <=> ADP + D-Glucosamine 6-phosphate (R01961, EC 2.7.1.8). Catalysed by glucosamine kinase: RLCC275e_14725.
* O-Acetyl-L-homoserine <=> L-Homocysteine. O-Acetyl-L-homoserine + Thiosulfate + Thioredoxin + H+ <=> L-Homocysteine + Sulfite + Thioredoxin disulfide + Acetate (R02026). Catalysed by O-acetylhomoserine (thiol)-lyase: RLCC275e_06725.
* Imidazole-4-acetaldehyde <=> Imidazole-4-acetate. Imidazole-4-acetaldehyde + NAD+ + H2O <=> Imidazole-4-acetate + NADH + H+ (R04065, EC 1.2.1.3). Catalysed by aldehyde dehydrogenase (NAD+): RLCC275e_11660, RLCC275e_26030, RLCC275e_27650.
* N-Methylhistamine <=> Methylimidazole acetaldehyde. N-Methylhistamine + H2O + Oxygen <=> Methylimidazole acetaldehyde + Ammonia + Hydrogen peroxide (R04674, EC 1.4.3.4). Catalysed by monoamine oxidase: RLCC275e_24185, RLCC275e_30110.
* Mannitol <=> D-Mannitol 1-phosphate. D-Mannitol 1-phosphate + H2O <=> Mannitol + Orthophosphate (R02167, EC 3.1.3.22). Catalysed by mannitol-1-/sugar-/sorbitol-6-phosphatase: RLCC275e_06555, RLCC275e_08020.
* Nicotinamide-beta-riboside <=> Nicotinamide. Nicotinamide-beta-riboside + Orthophosphate <=> Nicotinamide + alpha-D-Ribose 1-phosphate (R02294, EC 2.4.2.1). Catalysed by purine-nucleoside phosphorylase: RLCC275e_22940.
